One subsystem of AGORA2 Bacillus cereus AH1271, a genome-scale metabolic model of Bacillus cereus AH1271, version 2.01: 3 reactions and 1 gene.

reaction | equation | compartment | EC | gene rule | PMID
3-fluorocyclohexadiene-cis,cis-1,2-diol-1-carboxylate:NAD+oxidoreductase (decarboxylating) | 3-Fluorocyclohexadiene-cis,cis-1,2-diol-1-carboxylate + NAD+ → 3-Fluorocatechol + CO2 + NADH | cytosol | - | WP_001048420.1 | -
4-fluorocyclohexadiene-cis,cis-1,2-diol-1-carboxylate:NAD+oxidoreductase (decarboxylating) | 4-Fluorocyclohexadiene-cis,cis-1,2-diol-1-carboxylate + NAD+ ⇌ 4-Fluorocatechol + CO2 + NADH | cytosol | - | WP_001048420.1 | -
5-Fluorocyclohexadiene-cis,cis-1,2-diol-1-carboxylate:NAD+oxidoreductase (decarboxylating) | 5-Fluorocyclohexadiene-cis,cis-1,2-diol-1-carboxylate + NAD+ ⇌ 4-Fluorocatechol + CO2 + NADH | cytosol | - | WP_001048420.1 | -

Subsystem: Fluorobenzoate degradation